A KEGG organism pathway
Organism: Campylobacter jejuni 32488 (Prokaryotes > Bacteria > Campylobacterota > Campylobacter)
Derived from the reference map by orthology, which does not show that the pathway is active here.

## Reaction sequence 1
1. Carbamoyl phosphate + L-Ornithine => L-Citrulline. Carbamoyl phosphate + L-Ornithine <=> Orthophosphate + L-Citrulline (R01398, EC 2.1.3.3). Catalysed by ornithine carbamoyltransferase: M635_00435.
2. L-Citrulline + L-Aspartate => N-(L-Arginino)succinate. ATP + L-Citrulline + L-Aspartate <=> AMP + Diphosphate + N-(L-Arginino)succinate (R01954, EC 6.3.4.5). Catalysed by argininosuccinate synthase: M635_07655.
3. N-(L-Arginino)succinate => L-Arginine + Fumarate. N-(L-Arginino)succinate <=> Fumarate + L-Arginine (R01086, EC 4.3.2.1). Catalysed by argininosuccinate lyase: M635_00115.

## Reaction sequence 2 (genes listed for only part of it)
1. L-Glutamate => N-Acetyl-L-glutamate. Acetyl-CoA + L-Glutamate <=> CoA + N-Acetyl-L-glutamate (R00259, EC 2.3.1.1). Catalysed by N-acetylglutamate synthase: M635_05415.
2. N-Acetyl-L-glutamate => N-Acetyl-L-glutamate 5-phosphate. ATP + N-Acetyl-L-glutamate <=> ADP + N-Acetyl-L-glutamate 5-phosphate (R02649, EC 2.7.2.8). Catalysed by acetylglutamate kinase: M635_05420.
3. N-Acetyl-L-glutamate 5-phosphate => N-Acetyl-L-glutamate 5-semialdehyde. N-Acetyl-L-glutamate 5-semialdehyde + Orthophosphate + NADP+ <=> N-Acetyl-L-glutamate 5-phosphate + NADPH + H+ (R03443, EC 1.2.1.38). Catalysed by N-acetyl-gamma-glutamyl-phosphate reductase: argC (M635_05410).
4. N-Acetyl-L-glutamate 5-semialdehyde => N-Acetylornithine. N-Acetylornithine + 2-Oxoglutarate <=> N-Acetyl-L-glutamate 5-semialdehyde + L-Glutamate (R02283, EC 2.6.1.11). Catalysed by acetylornithine/N-succinyldiaminopimelate aminotransferase: M635_05425.
5. N-Acetylornithine + Carbamoyl phosphate => N-Acetyl-L-citrulline. Reaction R07245. No gene is listed for this step.
6. N-Acetyl-L-citrulline => L-Citrulline. Reaction R09107. No gene is listed for this step.
7. L-Citrulline + L-Aspartate => N-(L-Arginino)succinate. Reaction R01954 (M635_07655), as in step 2 of reaction sequence 1.
8. N-(L-Arginino)succinate => L-Arginine + Fumarate. Reaction R01086 (M635_00115), as in step 3 of reaction sequence 1.

## Reaction sequence 3 (genes listed for only part of it)
1. Ammonia => L-Glutamine. ATP + L-Glutamate + Ammonia <=> ADP + Orthophosphate + L-Glutamine (R00253, EC 6.3.1.2). Catalysed by glutamine synthetase: glnA (M635_07825).
2. L-Glutamine => Carbamoyl phosphate. 2 ATP + L-Glutamine + HCO3- + H2O <=> 2 ADP + Orthophosphate + L-Glutamate + Carbamoyl phosphate (R00575, EC 6.3.5.5). Catalysed by carbamoyl-phosphate synthase large subunit: M635_05670; carbamoyl-phosphate synthase small subunit: M635_03160.
3. Carbamoyl phosphate => L-Citrulline. Reaction R01398 (M635_00435), as in step 1 of reaction sequence 1.
4. L-Citrulline => N-(L-Arginino)succinate. Reaction R01954 (M635_07655), as in step 2 of reaction sequence 1.
5. N-(L-Arginino)succinate => L-Arginine. Reaction R01086 (M635_00115), as in step 3 of reaction sequence 1.
6. L-Arginine => CO2 + Ammonia. Reaction R13308. No gene is listed for this step.

## Further reactions
  L-Glutamine => Ammonia. L-Glutamine + H2O <=> L-Glutamate + Ammonia (R00256, EC 3.5.1.2, 6.3.5.5). Catalysed by carbamoyl-phosphate synthase large subunit: M635_05670; carbamoyl-phosphate synthase small subunit: M635_03160; phosphoribosylformylglycinamidine synthase subunit PurQ / glutaminase: M635_06935.
  2-Oxoglutarate => L-Glutamate. L-Aspartate + 2-Oxoglutarate <=> Oxaloacetate + L-Glutamate (R00355, EC 2.6.1.1). Catalysed by aspartate aminotransferase: M635_08115.

Name of this pathway: Arginine biosynthesis - Campylobacter jejuni 32488
KEGG pathway cjz00220
Class: Metabolism > Amino acid metabolism

## Modules complete in this genome
  Arginine biosynthesis, ornithine => arginine (M00844)
